Cardiolipin Biosynthesis CL(18:2(9Z,12Z)/18:2(9Z,12Z)/18:2(9Z,12Z)/20:4(5Z,8Z,11Z,14Z)) (SMP0071820, PW072836)

Organism: Mus musculus
Category: Metabolic

Summary
Cardiolipin (CL) is an important component of the inner mitochondrial membrane where it constitutes about 20% of the total lipid composition. It is essential for the optimal function of numerous enzymes that are involved in mitochondrial energy metabolism (Wikipedia). Cardiolipin biosynthesis occurs mainly in the mitochondria, but there also exists an alternative synthesis route for CDP-diacylglycerol that takes place in the endoplasmic reticulum. This second route may supplement this pathway. All membrane-localized enzymes are coloured dark green in the image. First, dihydroxyacetone phosphate (or glycerone phosphate) from glycolysis is used by the cytosolic enzyme glycerol-3-phosphate dehydrogenase [NAD(+)] to synthesize sn-glycerol 3-phosphate. Second, the mitochondrial outer membrane enzyme glycerol-3-phosphate acyltransferase esterifies an acyl-group to the sn-1 position of sn-glycerol 3-phosphate to form 1-acyl-sn-glycerol 3-phosphate (lysophosphatidic acid or LPA). Third, the enzyme 1-acyl-sn-glycerol-3-phosphate acyltransferase converts LPA into phosphatidic acid (PA or 1,2-diacyl-sn-glycerol 3-phosphate) by esterifying an acyl-group to the sn-2 position of the glycerol backbone. PA is then transferred to the inner mitochondrial membrane to continue cardiolipin synthesis. Fourth, magnesium-dependent phosphatidate cytidylyltransferase catalyzes the conversion of PA into CDP-diacylglycerol. Fifth, CDP-diacylglycerol--glycerol-3-phosphate 3-phosphatidyltransferase synthesizes phosphatidylglycerophosphate (PGP). Sixth, phosphatidylglycerophosphatase and protein-tyrosine phosphatase dephosphorylates PGP to form phosphatidylglycerol (PG). Last, cardiolipin synthase catalyzes the synthesis of cardiolipin by transferring a phosphatidyl group from a second CDP-diacylglycerol to PG. It requires a divalent metal cation cofactor.

Reactions and transport
1. NADH + Dihydroxyacetone phosphate + Hydrogen Ion => NAD + Glycerol 3-phosphate; catalysed by Glycerol-3-phosphate dehydrogenase [NAD(+)], cytoplasmic (Gpd1)
2. Linoleoyl-CoA + Glycerol 3-phosphate => Coenzyme A + LPA(18:2(9Z,12Z)/0:0); catalysed by Glycerol-3-phosphate acyltransferase 1, mitochondrial (Gpam)
3. Linoleoyl-CoA + LPA(18:2(9Z,12Z)/0:0) => Coenzyme A + PA(18:2(9Z,12Z)/18:2(9Z,12Z)); catalysed by 1-acyl-sn-glycerol-3-phosphate acyltransferase epsilon (Agpat5)
4. Transport: PA(18:2(9Z,12Z)/18:2(9Z,12Z)) [Mitochondrial Outer Membrane] => PA(18:2(9Z,12Z)/18:2(9Z,12Z)) [Mitochondrial Inner Membrane]
5. Cytidine triphosphate + PA(18:2(9Z,12Z)/18:2(9Z,12Z)) => CDP-DG(18:2(9Z,12Z)/18:2(9Z,12Z)) + Pyrophosphate; catalysed by Phosphatidate cytidylyltransferase 2 (Cds2); EC 2.7.7.41
6. CDP-DG(18:2(9Z,12Z)/18:2(9Z,12Z)) + Glycerol 3-phosphate => Cytidine monophosphate + PGP(18:2(9Z,12Z)/18:2(9Z,12Z)); catalysed by CDP-diacylglycerol--glycerol-3-phosphate 3-phosphatidyltransferase, mitochondrial (Pgs1); EC 2.7.8.5
7. Water + PGP(18:2(9Z,12Z)/18:2(9Z,12Z)) => Phosphate + PG(18:2(9Z,12Z)/18:2(9Z,12Z)); catalysed by Phosphatidylglycerophosphatase and protein-tyrosine phosphatase 1 (Ptpmt1)
8. CDP-DG(18:2(9Z,12Z)/20:4(5Z,8Z,11Z,14Z)) + PG(18:2(9Z,12Z)/18:2(9Z,12Z)) => Cytidine monophosphate + CL(18:2(9Z,12Z)/18:2(9Z,12Z)/18:2(9Z,12Z)/20:4(5Z,8Z,11Z,14Z)); catalysed by Cardiolipin synthase (CMP-forming) (Crls1)

Linked pathways
Glycolysis via Dihydroxyacetone phosphate

Proteins
Glycerol-3-phosphate acyltransferase 1, mitochondrial (Gpam, Q61586); Phosphatidylglycerophosphatase and protein-tyrosine phosphatase 1 (Ptpmt1, Q66GT5); CDP-diacylglycerol--glycerol-3-phosphate 3-phosphatidyltransferase, mitochondrial (Pgs1, Q8BHF7); Phosphatidate cytidylyltransferase 2 (Cds2, Q99L43); 1-acyl-sn-glycerol-3-phosphate acyltransferase epsilon (Agpat5, Q9D1E8); Cardiolipin synthase (CMP-forming) (Crls1, Q80ZM8); Glycerol-3-phosphate dehydrogenase [NAD(+)], cytoplasmic (Gpd1, P13707)

Metabolites
CDP-DG(18:2(9Z,12Z)/18:2(9Z,12Z)); CDP-DG(18:2(9Z,12Z)/20:4(5Z,8Z,11Z,14Z)); CL(18:2(9Z,12Z)/18:2(9Z,12Z)/18:2(9Z,12Z)/20:4(5Z,8Z,11Z,14Z)); Coenzyme A; Cytidine monophosphate; Cytidine triphosphate; Dihydroxyacetone phosphate; Glycerol 3-phosphate; Hydrogen Ion; LPA(18:2(9Z,12Z)/0:0); Linoleoyl-CoA; NAD; NADH; PA(18:2(9Z,12Z)/18:2(9Z,12Z)); PG(18:2(9Z,12Z)/18:2(9Z,12Z)); PGP(18:2(9Z,12Z)/18:2(9Z,12Z)); Phosphate; Pyrophosphate; Water